Phenylalanine, tyrosine and tryptophan biosynthesis in Rickettsia rickettsii str. 'Sheila Smith'
Subsystem of 392021.5 (emmamglass/PATHGENN), a genome-scale metabolic model of Rickettsia rickettsii str. 'Sheila Smith'. It holds 5 reactions and 3 genes.
The model file names no subsystems; reactions are grouped by the subsystem or pathway that their identifiers have in BiGG, VMH, KEGG or MetaCyc, so a group may be only a fragment of its pathway.
Gene identifiers with a prefix, such as sen:SACE_5354, appear to be sequence matches in KEGG and can belong to other species.

1. ANS (rxn38043_c), EC 4.1.3.27
   Chorismate + L-Glutamine => Anthranilate + Pyruvate + L-Glutamate + H+  (cytosol)
   Genes: sen:SACE_5354

2. Chorismate Pyruvate-Lyase (Amino-Accepting; Anthranilate-Forming) (rxn32242_c), EC 4.1.3.27
   NH3 + Chorismate => H2O + Pyruvate + H+ + Anthranilate  (cytosol)
   Genes: sen:SACE_5354

3. L-Arogenate hydro-lyase (decarboxylating) (rxn19253_c), EC 4.2.1.51, 4.2.1.91
   Pretyrosine + H+ => H2O + CO2 + L-Phenylalanine  (cytosol)
   Genes: abq:ABAZ39_06145

4. L-arogenate:2-oxoglutarate aminotransferase (rxn37694_c), EC 2.6.1.57, 2.6.1.78
   Oxaloacetate + Pretyrosine <=> L-Aspartate + Prephenate  (cytosol)
   Genes: mdv:C5Q96_00430

5. Prephenate Dehydratase (rxn33346_c), EC 4.2.1.51, 4.2.1.91
   Prephenate + H+ => Phenylpyruvate + H2O + CO2  (cytosol)
   Genes: abq:ABAZ39_06145

Genes: sen:SACE_5354, abq:ABAZ39_06145, mdv:C5Q96_00430